Pathway: Lipopolysaccharide biosynthesis - Capnocytophaga sp. oral taxon 902
KEGG pathway capo00540
Organism: Capnocytophaga sp. oral taxon 902 (Prokaryotes > Bacteria > Bacteroidota > Capnocytophaga)
Genes are placed on KEGG's reference pathway by orthology. The organism may not use every step.
Class: Metabolism > Glycan biosynthesis and metabolism

[KDO2-lipid A biosynthesis, Raetz pathway, LpxL-LpxM type (module M00060, partly present)]
(1) UDP-N-acetyl-alpha-D-glucosamine => UDP-3-O-(3-hydroxytetradecanoyl)-N-acetylglucosamine. (3R)-3-Hydroxytetradecanoyl-[acyl-carrier protein] + UDP-N-acetyl-alpha-D-glucosamine <=> Acyl-carrier protein + UDP-3-O-(3-hydroxytetradecanoyl)-N-acetylglucosamine (R04567, EC 2.3.1.129). Catalysed by UDP-N-acetylglucosamine acyltransferase: lpxA (HW278_11130).
(2) UDP-3-O-(3-hydroxytetradecanoyl)-N-acetylglucosamine => UDP-3-O-(3-hydroxytetradecanoyl)-D-glucosamine. Reaction R04587. No gene is listed for this step.
(3) UDP-3-O-(3-hydroxytetradecanoyl)-D-glucosamine => UDP-2,3-bis(3-hydroxytetradecanoyl)glucosamine. UDP-3-O-(3-hydroxytetradecanoyl)-D-glucosamine + (3R)-3-Hydroxytetradecanoyl-[acyl-carrier protein] <=> UDP-2,3-bis(3-hydroxytetradecanoyl)glucosamine + Acyl-carrier protein (R04550, EC 2.3.1.191). Catalysed by UDP-3-O-[3-hydroxymyristoyl] glucosamine N-acyltransferase: lpxD (HW278_11120), HW278_11140.
(4) UDP-2,3-bis(3-hydroxytetradecanoyl)glucosamine => Lipid X. UDP-2,3-bis(3-hydroxytetradecanoyl)glucosamine + H2O <=> UMP + Lipid X (R04549, EC 3.6.1.54). Catalysed by UDP-2,3-diacylglucosamine hydrolase: HW278_04345.
(5) UDP-2,3-bis(3-hydroxytetradecanoyl)glucosamine + Lipid X => Lipid A disaccharide. UDP-2,3-bis(3-hydroxytetradecanoyl)glucosamine + Lipid X <=> UDP + Lipid A disaccharide (R04606, EC 2.4.1.182). Catalysed by lipid-A-disaccharide synthase: lpxB (HW278_01135).
(6) Lipid A disaccharide => 2,3,2'3'-Tetrakis(3-hydroxytetradecanoyl)-D-glucosaminyl-1,6-beta-D-glucosamine 1,4'-bisphosphate. ATP + Lipid A disaccharide <=> ADP + 2,3,2'3'-Tetrakis(3-hydroxytetradecanoyl)-D-glucosaminyl-1,6-beta-D-glucosamine 1,4'-bisphosphate (R04657, EC 2.7.1.130). Catalysed by tetraacyldisaccharide 4'-kinase: lpxK (HW278_02155).
(7) 2,3,2'3'-Tetrakis(3-hydroxytetradecanoyl)-D-glucosaminyl-1,6-beta-D-glucosamine 1,4'-bisphosphate => 3-Deoxy-D-manno-octulosonyl-lipid IV(A). 2,3,2'3'-Tetrakis(3-hydroxytetradecanoyl)-D-glucosaminyl-1,6-beta-D-glucosamine 1,4'-bisphosphate + CMP-3-deoxy-D-manno-octulosonate <=> 3-Deoxy-D-manno-octulosonyl-lipid IV(A) + CMP (R04658, EC 2.4.99.12). Catalysed by 3-deoxy-D-manno-octulosonic-acid transferase: HW278_05245.
(8) 3-Deoxy-D-manno-octulosonyl-lipid IV(A) => KDO2-lipid IVA. 3-Deoxy-D-manno-octulosonyl-lipid IV(A) + CMP-3-deoxy-D-manno-octulosonate <=> KDO2-lipid IVA + CMP (R05074, EC 2.4.99.13). Catalysed by 3-deoxy-D-manno-octulosonic-acid transferase: HW278_05245.
(9) KDO2-lipid IVA => Lauroyl-KDO2-lipid IV(A). Dodecanoyl-[acyl-carrier protein] + KDO2-lipid IVA <=> Lauroyl-KDO2-lipid IV(A) + Acyl-carrier protein (R05146, EC 2.3.1.241). Catalysed by Kdo2-lipid IVA lauroyltransferase/acyltransferase: HW278_02790.
(10) Lauroyl-KDO2-lipid IV(A) => KDO2-lipid A. Reaction R05075. No gene is listed for this step.

[Further reactions]
  Octadecanoyl-[acyl-carrier protein] + H. pylori KDO2-lipid IVA <=> Stearoyl-KDO2-lipid IVA + Acyl-carrier protein (R12193, EC 2.3.1.-). Catalysed by Kdo2-lipid IVA lauroyltransferase/acyltransferase: HW278_02790.
  3-Deoxy-D-manno-octulosonyl-lipid IV(A) + CMP-3-deoxy-D-manno-octulosonate <=> Di[3-deoxy-D-manno-octulosonyl]-lipid IV(A) + CMP (R06285, EC 2.4.99.13). Catalysed by 3-deoxy-D-manno-octulosonic-acid transferase: HW278_05245.
